output_orthofinder_from_IAI1 (PaulineGHG/aucomana): ethanol degradation II
Organism: an organism or community that the file does not name
3 reactions and 7 genes.

1. fused acetaldehyde-CoA dehydrogenase; iron-dependent alcohol dehydrogenase; pyruvate-formate lyase deactivase (ALCOHOL-DEHYDROG-RXN)
   ethanol + NAD+ <=> acetaldehyde + NADH + H+  (cytosol)
   Genes: (EC042_1611) or (EC042_1294) or (EC042_3900) or (EC042_2652) or (EC042_0393)

2. gamma-Glu-gamma-aminobutyraldehyde dehydrogenase, NAD(P)H-dependent (RXN66-3)
   acetaldehyde + H2O + NAD+ => NADH + 2 H+ + acetate  (cytosol)
   Genes: EC042_1428

3. acetyl-CoA synthetase (ACETATE--COA-LIGASE-RXN)
   coenzyme A + ATP + acetate => acetyl-CoA + diphosphate + AMP  (cytosol)
   Genes: EC042_4440

Genes: EC042_4440, EC042_1611, EC042_1294, EC042_3900, EC042_2652, EC042_0393, EC042_1428